One subsystem of AGORA2 Vibrio campbellii HY01, a genome-scale metabolic model of Vibrio campbellii HY01, version 2.01: 3 reactions and 1 gene.

reaction | equation | compartment | EC | gene rule | PMID
Myo-Inositol 1-Phosphatase | H2O + 1D-myo-inositol 1-phosphate(2-) → myo-inositol + phosphate | cytosol | 3.1.3.25 | Vibrio_campbellii_HY01__.RAST.CDS.4996 | -
Myo-Inositol 3-Phosphatase | H2O + 1D-myo-inositol 3-phosphate(2-) → myo-inositol + phosphate | cytosol | 3.1.3.25 | Vibrio_campbellii_HY01__.RAST.CDS.4996 | -
Myo-Inositol 4-Phosphatase | H2O + 1D-myo-inositol 4-phosphate(2-) → myo-inositol + phosphate | cytosol | 3.1.3.25 | Vibrio_campbellii_HY01__.RAST.CDS.4996 | -

Subsystem: Inositol phosphate metabolism